One subsystem of Path2Models BMID000000141071, a genome-scale metabolic model of Corynebacterium efficiens (strain DSM 44549 / YS-314 / AJ 12310 / JCM 11189 / NBRC 100395): 6 reactions and 5 genes.
The model assigns no subsystems; reactions are grouped by the KEGG pathway of their KEGG reaction, so a group may be only a fragment of its pathway. Arrows are two-way because the pipeline did not curate directions.

- H(+) + NADH(2-) + acetyl-CoA(4-) ⇌ CoA + oxirane + NAD(+) in the intracellular. R05351 (EC 1.1.1.-), encoded by CE0537. KEGG R05351.
- H(+) + NADH(2-) + trans-3-Chloroallyl aldehyde ⇌ 3-chloroprop-2-en-1-ol + NAD(+) in the intracellular. trans-3-Chloro-2-propene-1-ol:NAD+ oxidoreductase (EC 1.1.1.1), encoded by CE0053. KEGG R05233.
- H(+) + NADH(2-) + cis-3-Chloroallyl aldehyde ⇌ cis-3-chloroprop-2-en-1-ol + NAD(+) in the intracellular. cis-3-chloro-2-propene-1-ol:NAD+ oxidoreductase (EC 1.1.1.1), encoded by CE0053. KEGG R05234.
- 2 H(+) + NADH(2-) + chloroacetate ⇌ chloroacetaldehyde + H2O + NAD(+) in the intracellular. Chloroacetaldehyde:NAD+ oxidoreductase (EC 1.2.1.-, 1.2.1.3), encoded by CE0079 or CE0555 or CE2625. KEGG R05286.
- H2O + trans-3-Chloroallyl aldehyde ⇌ 2 H(+) + 3-chloroacrylate in the intracellular. R05237 (EC 1.2.1.3), encoded by CE0079 or CE0555 or CE2625. KEGG R05237.
- H2O + cis-3-Chloroallyl aldehyde ⇌ 2 H(+) + cis-3-Chloroacrylic acid in the intracellular. R05238 (EC 1.2.1.3), encoded by CE0079 or CE0555 or CE2625. KEGG R05238.

Genes: CE0537, CE0053, CE0079, CE0555, CE2625

Subsystem: Chloroalkane and chloroalkene degradation